A KEGG organism pathway
Organism: Rhodococcus sp. D-6 (Prokaryotes > Bacteria > Actinomycetota > Rhodococcus)
Projected from a reference pathway through KEGG orthologs, so not all of it need apply to this organism.

[Reactions]
Trinitrotoluene => 4-Hydroxylamino-2,6-dinitrotoluene. Trinitrotoluene + 2 NADPH + 2 H+ <=> 4-Hydroxylamino-2,6-dinitrotoluene + 2 NADP+ + H2O (R08014, EC 1.-.-.-). Catalysed by N-ethylmaleimide reductase: RBB84_07255.
Trinitrotoluene => 4-Hydroxylamino-2,6-dinitrotoluene. Trinitrotoluene + 2 NADH + 2 H+ <=> 4-Hydroxylamino-2,6-dinitrotoluene + 2 NAD+ + H2O (R08017, EC 1.-.-.-). Catalysed by N-ethylmaleimide reductase: RBB84_07255.
Trinitrotoluene => 2-Hydroxylamino-4,6-dinitrotoluene. Trinitrotoluene + 2 NADH + 2 H+ <=> 2-Hydroxylamino-4,6-dinitrotoluene + 2 NAD+ + H2O (R08042, EC 1.-.-.-). Catalysed by N-ethylmaleimide reductase: RBB84_07255.

Name of this pathway: Nitrotoluene degradation - Rhodococcus sp. D-6
KEGG pathway rhox00633
Class: Metabolism > Xenobiotics biodegradation and metabolism
